One subsystem of AGORA 1.03 Blautia hydrogenotrophica DSM 10507, a genome-scale metabolic model of Blautia hydrogenotrophica DSM 10507: 7 reactions and 10 genes.

- LL-2,6-Diaminoheptanedioate + 2-Oxoglutarate <=> L-glutamate(1-) + Water + proton + 2,3,4,5-Tetrahydrodipicolinate in the cytosol. L,L-diaminopimelate aminotransferase, encoded by 476272.5.peg.693.
- 6-amino-2-oxohexanoic acid <=> 1-piperideine-2-carboxylate + Water in the cytosol. 6-Amino-2-oxohexanoate cyclation, no gene assigned.
- LL-2,6-Diaminoheptanedioate <=> meso-2,6-Diaminoheptanedioate in the cytosol. diaminopimelate epimerase (EC 5.1.1.7), encoded by 476272.5.peg.2692.
- meso-2,6-Diaminoheptanedioate + proton => carbon dioxide + L-lysinium(1+) in the cytosol. diaminopimelate decarboxylase (EC 4.1.1.20), encoded by 476272.5.peg.746.
- L-Aspartate 4-semialdehyde + pyruvate => 2,3-Dihydrodipicolinate + 2 Water + proton in the cytosol. dihydrodipicolinate synthase, encoded by 476272.5.peg.1327 or 476272.5.peg.1451 or 476272.5.peg.20 or 476272.5.peg.334 or 476272.5.peg.737 or 476272.5.peg.872.
- 2,3-Dihydrodipicolinate + proton + Nicotinamide adenine dinucleotide phosphate - reduced => Nicotinamide adenine dinucleotide phosphate + 2,3,4,5-Tetrahydrodipicolinate in the cytosol. dihydrodipicolinate reductase (NADPH) (EC 1.3.1.26), encoded by 476272.5.peg.1452.
- L-2-Amino-6-oxopimelate => Water + proton + 2,3,4,5-Tetrahydrodipicolinate in the cytosol. L-2-Amino-6-oxopimelate conversion to 2,3,4,5-Tetrahydrodipicolinate (spontaneous), no gene assigned.

Subsystem: Lysine metabolism